One subsystem of Citrobacter koseri ATCC BAA-895 (cgj-tang/MAMBO_MCMC_run), a genome-scale metabolic model of Citrobacter koseri: 3 reactions and 3 genes.
The model file names no subsystems; reactions are grouped by the subsystem or pathway that their identifiers have in BiGG, VMH, KEGG or MetaCyc, so a group may be only a fragment of its pathway.

reaction | equation | compartment | EC | gene rule | PMID
2-dehydro-3-deoxyglucarate aldolase (EC 4.1.2.20) | 2-Hydroxy-3-oxopropanoate + pyruvate <-> 2-Dehydro-3-deoxy-D-glucarate | cytosol | 4.1.2.20 | 6666666.58943.peg.3901 | -
L-Arabinose:NAD+ 1-oxidoreductase | L-arabinose + NAD+ <-> L-Arabinono-1,4-lactone + H+ + NADH | cytosol | 1.1.1.46 | 6666666.58943.peg.1412 | -
D-glucarate hydro-lyase | D-glucarate(2-) -> 2-Dehydro-3-deoxy-D-glucarate + H2O | cytosol | 4.2.1.40 | 6666666.58943.peg.3576 | -

Subsystem: Ascorbate and aldarate metabolism